Folate metabolism in Staphylococcus epidermidis NIHLM031
Subsystem of AGORA2 Staphylococcus epidermidis NIHLM031, a genome-scale metabolic model of Staphylococcus epidermidis NIHLM031, version 2.01. It holds 28 reactions and 27 genes.

- chorismate + L-glutamine → 4-amino-4-deoxychorismate + L-glutamate in the cytosol. 4-amino-4-deoxychorismate synthase (EC 2.6.1.85), encoded by 979214.3.1163_22.peg or 979214.3.1164_22.peg or 979214.3.1165_21.peg.
- 4-amino-4-deoxychorismate → 4-Aminobenzoate + H+ + Pyruvate in the cytosol. 4-aminobenzoate synthase (EC 4.1.3.38), encoded by 979214.3.1162.peg.
- 2-Amino-4-hydroxy-6-hydroxymethyl-7,8-dihydropteridine + 4-Aminobenzoate → Dihydropteroate + H2O in the cytosol. dihydropteroate synthase (EC 2.5.1.15), encoded by (WP_002490922.1 or HMPREF9980_RS00495) or WP_002500986.1.
- ATP + Dihydropteroate + L-glutamate → ADP + 7,8-Dihydrofolate + H+ + phosphate in the cytosol. dihydrofolate synthase (EC 6.3.2.12), encoded by 979214.3.163_11_19.peg.
- 7,8-Dihydrofolate + NADP+ ⇌ Folate + NADPH in the cytosol. dihydrofolate reductase (EC 1.5.1.3), encoded by HMPREF9980_RS08175.
- 7,8-Dihydrofolate + H+ + NADPH ⇌ NADP+ + 5,6,7,8-Tetrahydrofolate in the cytosol. Dihydrofolate Reductase (EC 1.5.1.3), encoded by 979214.3.752_12.peg.
- 5-formyltetrahydrofolate(2-) + L-glutamate ⇌ H+ + N-Formyl-L-glutamate + 5,6,7,8-Tetrahydrofolate in the cytosol. 5-Formyltetrahydrofolate:L-glutamate N-formiminotransferase, encoded by WP_002446256.1 or HMPREF9980_RS10035.
- ATP + L-glutamate + 5,6,7,8-Tetrahydrofolate → ADP + H+ + phosphate + Tetrahydrofolyl-[Glu](2) in the cytosol. TetrahydrofolateL-glutamate gamma-ligase (ADP-forming) (EC 6.3.2.17), encoded by 979214.3.163_11_19.peg.
- 5-Formiminotetrahydrofolate + L-glutamate ⇌ N-Formimidoyl-L-glutamate + H+ + 5,6,7,8-Tetrahydrofolate in the cytosol. Glutamate formiminotransferase (EC 2.1.2.5) @ Glutamate formyltransferase, encoded by WP_002446256.1 or HMPREF9980_RS10035.
- Glycine + NAD+ + 5,6,7,8-Tetrahydrofolate → CO2 + 5,10-Methylenetetrahydrofolate + NADH + Ammonium in the cytosol. Glycine Cleavage System (EC 2.1.2.10), encoded by HMPREF9980_RS10610 or WP_002475231.1.
- 5-Methyltetrahydrofolate + NADP+ ⇌ 2 H+ + 5,10-Methylenetetrahydrofolate + NADPH in the cytosol. methylenetetrahydrofolate reductase NADPH2 (EC 1.5.1.20), encoded by HMPREF9980_RS04780.
- 5,10-Methylenetetrahydrofolate + NADP+ ⇌ 5,10-Methenyltetrahydrofolate + NADPH in the cytosol. Methylenetetrahydrofolate Dehydrogenase (NADP) (EC 1.5.1.5), encoded by HMPREF9980_RS10655 and HMPREF9980_RS10655.
- 5-formyltetrahydrofolate(2-) + H+ ⇌ H2O + 5,10-Methenyltetrahydrofolate in the cytosol. aminomethyltransferase, encoded by HMPREF9980_RS10610 or WP_002475231.1.
- H2O + 5,10-Methenyltetrahydrofolate ⇌ 10-Formyltetrahydrofolate + H+ in the cytosol. Methenyltetrahydrofolate Cyclohydrolase (EC 3.5.4.9), encoded by HMPREF9980_RS10655 and HMPREF9980_RS10655.
- 10-Formyltetrahydrofolate + ATP + 4 L-glutamate → 10-formyltetrahydrofolate-[Glu](5) + ADP + 3 H2O + H+ + phosphate in the cytosol. Folylpolyglutamate Synthetase (10Fthf) (EC 6.3.2.17), encoded by HMPREF9980_RS10990 and HMPREF9980_RS10990.
- N2-Formyl-N1-(5-phospho-D-ribosyl)glycinamide + 2 H+ + 5,6,7,8-Tetrahydrofolate ⇌ N1-(5-Phospho-D-ribosyl)glycinamide + H2O + 5,10-Methenyltetrahydrofolate in the cytosol. rxn03005, encoded by WP_002475231.1 or HMPREF9980_RS10610.
- 2-Amino-4-hydroxy-6-hydroxymethyl-7,8-dihydropteridine diphosphate + 4-Aminobenzoate → Dihydropteroate + Diphosphate in the cytosol. dihydropteroate synthase (EC 2.5.1.15), encoded by 979214.3.2364.peg.
- 7,8-dihydroneopterin 3-triphosphate(4-) + 3 H2O → Dihydroneopterin + 2 H+ + 3 phosphate in the cytosol. alkaline phosphatase (Dihydroneopterin) (EC 3.1.3.1), encoded by HMPREF9980_RS03995 or WP_002501359.1 or WP_002458198.1.
- Dihydroneopterin → 2-Amino-4-hydroxy-6-hydroxymethyl-7,8-dihydropteridine + glycolaldehyde in the cytosol. dihydroneopterin aldolase (EC 4.1.2.25), encoded by 979214.3.2365_7.peg.
- 2-Amino-4-hydroxy-6-hydroxymethyl-7,8-dihydropteridine + ATP → 2-Amino-4-hydroxy-6-hydroxymethyl-7,8-dihydropteridine diphosphate + AMP + H+ in the cytosol. 2-amino-4-hydroxy-6-hydroxymethyldihydropteridine diphosphokinase (EC 2.7.6.3), encoded by 979214.3.2366.peg.
- meso-2,6-Diaminoheptanedioate + H2O + NADP+ ⇌ H+ + L-2-Amino-6-oxopimelate + NADPH + Ammonium in the cytosol. Meso-diaminopimelate D-dehydrogenase (EC 1.4.1.16), encoded by 979214.3.713.peg.
- 7,8-dihydroneopterin 3-triphosphate(4-) + H2O → Dihydroneopterin monophosphate + H+ + Diphosphate in the cytosol. Dihydroneopterin triphosphate pyrophosphatase (EC 3.6.1.-), no gene assigned.
- Dihydroneopterin monophosphate + H2O → Dihydroneopterin + phosphate in the cytosol. Dihydroneopterin monophosphate dephosphorylase (EC 3.6.1.-), no gene assigned.
- 5-formyltetrahydrofolate(2-) + ATP → ADP + 5,10-Methenyltetrahydrofolate + phosphate in the cytosol. 5-Formethyltetrahydrofolate Cyclo-Ligase (EC 6.3.3.2), encoded by HMPREF9980_RS07645 or WP_002446539.1.
- GTP + H2O → Formamidopyrimidine nucleoside triphosphate in the cytosol. GTP 7, 8-8, 9-Dihydrolase (EC 3.5.4.16), encoded by HMPREF9980_RS02710.
- Formamidopyrimidine nucleoside triphosphate + H2O → 2,5-Diaminopyrimidine nucleoside triphosphate + Formate + H+ in the cytosol. Formamidopyrimidine Nucleoside Triphosphate 7, 8-8, 9-Dihydrolase (EC 3.5.4.16), encoded by HMPREF9980_RS02710.
- 2,5-Diaminopyrimidine nucleoside triphosphate → 2,5-Diamino-6-(5-triphosphoryl-3,4-trihydroxy-2-oxopentyl)- amino-4-oxopyrimidine in the cytosol. GTP 7, 8-8, 9-Dihydrolase (EC 3.5.4.16), encoded by HMPREF9980_RS02710.
- 7,8-dihydroneopterin 3-triphosphate(4-) + H2O → 2,5-Diamino-6-(5-triphosphoryl-3,4-trihydroxy-2-oxopentyl)- amino-4-oxopyrimidine in the cytosol. 2-Amino-4-Hydroxy-6- (Erythro-1, 2, 3-Trihydroxypropyl) Dihydropteridine Triphosphate 7, 8-8, 9-Dihydrolase (EC 3.5.4.16), encoded by HMPREF9980_RS02710.